One subsystem of output (mishakula-group/BioEMMA_article), a genome-scale metabolic model of an organism or community that the file does not name: 13 reactions and 9 genes.

- H2O + 4-Carboxymethylenebut-2-en-4-olide -> H+ + Maleylacetate in the cytosol. 4-Carboxymethylenebut-2-en-4-olide lactonohydrolase (EC 3.1.1.45), encoded by BJKHBEAE_03105. KEGG R03893; MetaNetX MNXR108508.
- H+ + NADH + Maleylacetate -> NAD + 3-Oxoadipate in the cytosol. 3-oxoadipate:NAD+ oxidoreductase (EC 1.3.1.32), encoded by BJKHBEAE_00715 or BJKHBEAE_02900 or BJKHBEAE_02964 or BJKHBEAE_03328 or BJKHBEAE_03393 or BJKHBEAE_03969 or BJKHBEAE_04001 or BJKHBEAE_04169. KEGG R02988; MetaNetX MNXR107871.
- H+ + NADPH + Maleylacetate -> NADP + 3-Oxoadipate in the cytosol. 3-oxoadipate:NADP+ oxidoreductase (EC 1.3.1.32), encoded by BJKHBEAE_00715 or BJKHBEAE_02900 or BJKHBEAE_02964 or BJKHBEAE_03328 or BJKHBEAE_03393 or BJKHBEAE_03969 or BJKHBEAE_04001 or BJKHBEAE_04169. KEGG R02989; MetaNetX MNXR107872.
- H2O + 5-Fluoromuconolactone <-> 2 H+ + Maleylacetate + F- in the cytosol. 5-fluoromuconolactone lactonohydrolase (EC 3.1.1.45), encoded by BJKHBEAE_03105. KEGG R08120; MetaNetX MNXR111699.
- H2O + 4-Fluoromuconolactone <-> 2 H+ + Maleylacetate + F- in the cytosol. 4-fluoromuconolactone lactonohydrolase (EC 3.1.1.45), encoded by BJKHBEAE_03105. KEGG R08121; MetaNetX MNXR111700.
- H2O + Protoanemonin -> H+ + cis-Acetylacrylate in the cytosol. Protoanemonin lactonohydrolase (EC 3.1.1.45), encoded by BJKHBEAE_03105. KEGG R05510; MetaNetX MNXR109646.
- H2O + cis-2-Chlorodienelactone -> H+ + 2-Chloromaleylacetate in the cytosol. rxn03801 (EC 3.1.1.45), encoded by BJKHBEAE_03105. KEGG R05511; MetaNetX MNXR109647.
- H2O + 2,5-Dichloro-carboxymethylenebut-2-en-4-olide -> H+ + 2,5-Dichloro-4-oxohex-2-enedioate in the cytosol. 4-carboxymethylenebut-2-en-4-olide lactonohydrolase (EC 3.1.1.45), encoded by BJKHBEAE_03105. KEGG R06835; MetaNetX MNXR110580.
- H2O + trans-4-Carboxymethylenebut-2-en-4-olide -> H+ + Maleylacetate in the cytosol. 4-carboxymethylenebut-2-en-4-olide lactonohydrolase (EC 3.1.1.45), encoded by BJKHBEAE_03105. KEGG R06838; MetaNetX MNXR110582.
- H2O + 2,3,5-Trichlorodienelactone -> H+ + 2,3,5-Trichloromaleylacetate in the cytosol. 2,3,5-trichlorodienelactone lactonohydrolase (EC 3.1.1.45), encoded by BJKHBEAE_03105.
- H2O + 3-Chloro-2-methyldienelactone -> H+ + 3-Chloro-2-methylmaleylacetate in the cytosol. dienelactone hydrolase (EC 3.1.1.45), encoded by BJKHBEAE_03105.
- H2O + 2-Chloro-5-methyl-cis-dienelactone -> H+ + 2-Chloro-5-methylmaleylacetate in the cytosol. dienelactone hydrolase (EC 3.1.1.45), encoded by BJKHBEAE_03105.
- H+ + NADH + 5-Methylmaleylacetate -> NAD + 2-Methyl-3-oxoadipate in the cytosol. maleylacetate reductase (EC 1.3.1.32), encoded by BJKHBEAE_00715 or BJKHBEAE_02900 or BJKHBEAE_02964 or BJKHBEAE_03328 or BJKHBEAE_03393 or BJKHBEAE_03969 or BJKHBEAE_04001 or BJKHBEAE_04169.

Subsystem: 3,4,6-trichlorocatechol degradation